Lactobacillus plantarum strain Lp1612 (Tjmoutinho/Lactobacillus): genome-scale metabolic model of Lactiplantibacillus plantarum
File 1590.181.xml in the GitHub repository Tjmoutinho/Lactobacillus.

The model has 1108 reactions, 1153 metabolites and 662 genes. Metabolites by compartment: cytosol 1053, extracellular 100.
The model file names no subsystems; reactions are grouped by the subsystem or pathway that their identifiers have in BiGG, VMH, KEGG or MetaCyc, so a group may be only a fragment of its pathway.

Subsystems (reactions, genes):
- Reactions with no subsystem: 280, 245
- Transport: 107, 109
- Exchange and demand reactions: 101, 0
- Purine metabolism: 46, 43
- Pyrimidine metabolism: 43, 44
- Glycolysis / Gluconeogenesis: 22, 42
- Arginine and proline metabolism: 21, 18
- Glycine, serine and threonine metabolism: 21, 28
- Fatty acid biosynthesis: 18, 5
- Cysteine and methionine metabolism: 17, 18
- Porphyrin and chlorophyll metabolism: 17, 4
- Galactose metabolism: 16, 20
- Phenylalanine, tyrosine and tryptophan biosynthesis: 16, 16
- Histidine metabolism: 15, 15
- Pentose phosphate pathway: 15, 21
- Alanine, aspartate and glutamate metabolism: 14, 20
- Amino sugar and nucleotide sugar metabolism: 14, 17
- Pentose and glucuronate interconversions: 11, 18
- Pantothenate and CoA biosynthesis: 11, 7
- One carbon pool by folate: 11, 7
- Folate biosynthesis: 10, 8
- Glycerophospholipid metabolism: 10, 11
- Terpenoid backbone biosynthesis: 9, 12
- Pyruvate metabolism: 9, 18
- Starch and sucrose metabolism: 8, 13
- Propanoate metabolism: 8, 14
- Riboflavin metabolism: 8, 6
- Thiamine metabolism: 8, 7
- Nicotinate and nicotinamide metabolism: 8, 9
- Peptidoglycan biosynthesis: 7, 5
- Streptomycin biosynthesis: 7, 9
- Lysine biosynthesis: 7, 4
- Vitamin B6 metabolism: 7, 4
- Fructose and mannose metabolism: 7, 8
- Glyoxylate and dicarboxylate metabolism: 7, 6
- Naphthalene degradation: 7, 6
- Ubiquinone and other terpenoid-quinone biosynthesis: 7, 8
- Primary bile acid biosynthesis: 6, 5
- Anthocyanin biosynthesis: 6, 1
- Glutathione metabolism: 5, 5
- Sphingolipid metabolism: 4, 3
- beta-Alanine metabolism: 4, 4
- Atrazine degradation: 4, 3
- Steroid biosynthesis: 4, 1
- Retinol metabolism: 4, 6
- Carbon fixation in photosynthetic organisms: 4, 7
- Glycerolipid metabolism: 4, 10
- Methane metabolism: 3, 6
- Phenylalanine metabolism: 3, 4
- Phosphonate and phosphinate metabolism: 3, 3
- Taurine and hypotaurine metabolism: 3, 5
- Geraniol degradation: 3, 1
- Lysine degradation: 3, 2
- Aminobenzoate degradation: 3, 2
- Valine, leucine and isoleucine degradation: 3, 1
- superpathway of chorismate metabolism: 3, 2
- Drug metabolism - cytochrome P450: 3, 5
- Tryptophan metabolism: 3, 2
- D-Glutamine and D-glutamate metabolism: 3, 3
- Limonene and pinene degradation: 2, 1
- Ascorbate and aldarate metabolism: 2, 2
- Inositol phosphate metabolism: 2, 1
- Arachidonic acid metabolism: 2, 1
- Ether lipid metabolism: 2, 1
- Polycyclic aromatic hydrocarbon degradation: 2, 1
- Chloroalkane and chloroalkene degradation: 2, 5
- Fatty Acid Degradation: 2, 5
- D-Alanine metabolism: 2, 2
- Carotenoid biosynthesis: 2, 3
- Glycosphingolipid biosynthesis - ganglio series: 2, 2
- Benzoate degradation: 2, 1
- Zeatin biosynthesis: 2, 1
- Drug metabolism - other enzymes: 2, 2
- Tyrosine metabolism: 2, 10
- Biosynthesis of siderophore group nonribosomal peptides: 1, 1
- S-adenosyl-L-methionine cycle I: 1, 1
- superpathway of purines degradation in plants: 1, 1
- homospermidine biosynthesis: 1, 1
- (aminomethyl)phosphonate degradation: 1, 1
- Tropane, piperidine and pyridine alkaloid biosynthesis: 1, 1
- 2-deoxy-D-glucose 6-phosphate degradation: 1, 1
- pyruvate fermentation to opines: 1, 1
- L-proline biosynthesis II (from arginine): 1, 4
- poly(ribitol phosphate) wall teichoic acid biosynthesis I (B. subtilis): 1, 1
- fructan biosynthesis: 1, 2
- glycerol degradation I: 1, 5
- citrate lyase activation: 1, 1
- Clavulanic acid biosynthesis: 1, 2
- Synthesis and degradation of ketone bodies: 1, 1
- Lipoic acid metabolism: 1, 2
- succinoglycan biosynthesis: 1, 3
- Flavone and flavonol biosynthesis: 1, 2
- Butanoate metabolism: 1, 1
- rubber biosynthesis: 1, 1
- Nitrogen metabolism: 1, 1
- sophoraflavanone G biosynthesis: 1, 1
- galactitol degradation: 1, 1
- glycerol degradation V: 1, 4
- heterolactic fermentation: 1, 2
- ATP biosynthesis: 1, 4
- Citrate cycle (TCA cycle): 1, 1
- Lipopolysaccharide biosynthesis: 1, 1
- superpathway of methylglyoxal degradation: 1, 2
- aerobic respiration I (cytochrome c): 1, 1
- dibenzothiophene desulfurization: 1, 3
- lactose degradation II: 1, 1
- Cyanoamino acid metabolism: 1, 1
- ophiobolin F biosynthesis: 1, 3
- Metabolism of xenobiotics by cytochrome P450: 1, 5
- L-methionine salvage from L-homocysteine: 1, 1
- L-lysine biosynthesis V: 1, 1
- Sesquiterpenoid and triterpenoid biosynthesis: 1, 1
- Styrene degradation: 1, 1
- C5-Branched dibasic acid metabolism: 1, 1
- sedoheptulose bisphosphate bypass: 1, 3
- pentose phosphate pathway (oxidative branch) I: 1, 1
- superpathway of pentose and pentitol degradation: 1, 1
- L-isoleucine degradation I: 1, 0
- superpathway of ergosterol biosynthesis I: 1, 0
- enterobacterial common antigen biosynthesis: 1, 0
- L-leucine degradation I: 1, 0

Biomass reaction GramPositiveBiomass auto biomass: 41.2914 ATP + 0.00793966 NAD + 0.00793966 NADP + 0.00793966 CoA + 0.00793966 FAD + 0.00793966 Pyridoxal phosphate + 0.00793966 S-Adenosyl-L-methionine + 0.261005 L-Glutamate + 0.00793966 Heme + 0.00793966 Mn2+ + 0.409331 Glycine + 0.00793966 Zn2+ + 0.267561 L-Alanine + 0.0424026 GTP + 0.323695 L-Lysine + 0.148326 L-Aspartate + 0.00793966 GSH + 0.00793966 Sulfate + 0.193398 L-Arginine + 0.0261242 CTP + 0.261005 L-Glutamine + 0.216753 L-Serine + 0.00793966 TPP + 0.00793966 Cu2+ + 0.113498 L-Methionine + 0.0282247 UTP + 0.00793966 Ca2+ + 0.0544956 L-Tryptophan + 0.176189 L-Phenylalanine + 41.257 H+ + 0.11104 L-Tyrosine + 0.056954 L-Cysteine + 0.00793966 Tetrahydrofolate + 0.00793966 Cl- + 0.34746 L-Leucine + 0.0149317 dATP + 0.00793966 Putrescine + 0.0819482 L-Histidine + 0.161028 L-Proline + 0.148326 L-Asparagine + 0.00793966 Co2+ + 0.307716 L-Valine + 0.186842 L-Threonine + 0.00793966 Calomide + 0.00793966 10-Formyltetrahydrofolate + 0.00793966 K+ + 0.00793966 Riboflavin + 0.0119432 dGTP + 0.00793966 Mg + 0.00793966 Spermidine + 0.270429 L-Isoleucine + 0.00793966 5-Methyltetrahydrofolate + 0.0119432 dCTP + 0.0149317 TTP + 0.00793966 Siroheme + 0.00180606 Bactoprenyl diphosphate + 0.00793966 Fe2+ + 0.00793966 fe3 + 0.00180606 tcam + 0.00793966 ACP + 0.00793966 2-Demethylmenaquinone 8 + 0.00793966 Menaquinone 8 + 0.00858713 phosphatidylethanolamine dioctadecanoyl + 0.00858713 Phosphatidylglycerol dioctadecanoyl + 0.00793966 Ubiquinone-8 + 0.00180606 Peptidoglycan polymer (n subunits) + 0.00180606 glycerol teichoic acid (n=45), linked, unsubstituted + 0.00180606 glycerol teichoic acid (n=45), linked, D-ala substituted + 0.00180606 glycerol teichoic acid (n=45), linked, glucose substituted + 0.00858713 Diisoheptadecanoylphosphatidylethanolamine + 0.00858713 Dianteisoheptadecanoylphosphatidylethanolamine + 0.00858713 Diisoheptadecanoylphosphatidylglycerol + 0.00858713 Dianteisoheptadecanoylphosphatidylglycerol + 0.00180606 Stearoyllipoteichoic acid (n=24), linked, unsubstituted + 0.00180606 Isoheptadecanoyllipoteichoic acid (n=24), linked, unsubstituted + 0.00180606 Anteisoheptadecanoyllipoteichoic acid (n=24), linked, unsubstituted + 0.00180606 Stearoyllipoteichoic acid (n=24), linked, glucose substituted + 0.00180606 Isoheptadecanoyllipoteichoic acid (n=24), linked, glucose substituted + 0.00180606 Anteisoheptadecanoyllipoteichoic acid (n=24), linked, glucose substituted + 0.00180606 Stearoyllipoteichoic acid (n=24), linked, N-acetyl-D-glucosamine + 0.00180606 Isoheptadecanoyllipoteichoic acid (n=24), linked, N-acetyl-D-glucosamine + 0.00180606 Anteisoheptadecanoyllipoteichoic acid (n=24), linked, N-acetyl-D-glucosamine + 0.00180606 Stearoyllipoteichoic acid (n=24), linked, D-alanine substituted + 0.00180606 Isoheptadecanoyllipoteichoic acid (n=24), linked, D-alanine substituted + 0.00180606 Anteisoheptadecanoyllipoteichoic acid (n=24), linked, D-alanine substituted + 0.00858713 Stearoylcardiolipin (B. subtilis) + 0.00858713 Isoheptadecanoylcardiolipin (B. subtilis) + 0.00858713 Anteisoheptadecanoylcardiolipin (B. subtilis) + Protein biosynthesis + DNA replication + RNA transcription => 45.354 H2O + 41.257 ADP + 41.2491 Phosphate + 0.184896 PPi + 0.00793966 Dimethylbenzimidazole + 0.00793966 Cobinamide + Biomass + 0.00793966 apo-ACP + 0.00722423 Peptidoglycan polymer (n-1 subunits)